Alanine and Aspartate Metabolism in an organism or community that the file does not name
Subsystem of NP_bin_27_pep (JianfengLiu1/Biohydrogen_GEMs_iMeta), a genome-scale metabolic model of an organism or community that the file does not name. It holds 5 reactions and 7 genes.
The model file names no subsystems; reactions are grouped by the subsystem or pathway that their identifiers have in BiGG, VMH, KEGG or MetaCyc, so a group may be only a fragment of its pathway.

reaction | equation | compartment | EC | gene rule | PMID
L-alanine transaminase | 2-Oxoglutarate + L-Alanine <=> L-Glutamate + Pyruvate | cytosol | 2.6.1.2 | NP_bin_27_GM001024 | -
Aspartate transaminase | 2-Oxoglutarate + L-Aspartate <=> L-Glutamate + Oxaloacetate | cytosol | 2.6.1.1 | NP_bin_27_GM000494 or NP_bin_27_GM001026 | -
Alanine racemase | L-Alanine <=> D-Alanine | cytosol | 5.1.1.1 | - | -
L-asparaginase | L-Asparagine + H2O => L-Aspartate + Ammonium | cytosol | 3.5.1.1, 3.5.1.38, 3.5.5.4 | NP_bin_27_GM000143 or NP_bin_27_GM000714 | -
Asparagine synthase (glutamine-hydrolysing) | L-Aspartate + ATP + L-Glutamine + H2O => AMP + L-Asparagine + L-Glutamate + H+ + Diphosphate | cytosol | 6.3.5.4 | NP_bin_27_GM000714 or NP_bin_27_GM001557 or NP_bin_27_GM001732 | -

Genes: NP_bin_27_GM001024, NP_bin_27_GM000143, NP_bin_27_GM000714, NP_bin_27_GM001557, NP_bin_27_GM001732, NP_bin_27_GM000494, NP_bin_27_GM001026